metaCycRxns (SysBioChalmers/RAVEN): L-threonine degradation III (to methylglyoxal)
Organism: an organism or community that the file does not name
3 reactions.

1. L-Threonine:NAD+ oxidoreductase (THREODEHYD-RXN), EC 1.1.1.103
   NAD + L-Threonine => L-2-Amino-acetoacetate + NADH + H+

2. L-2-amino-3-oxobutanoate decarboxylation (spontaneous) (THREOSPON-RXN)
   L-2-Amino-acetoacetate + H+ => Aminoacetone + CO2

3. Aminoacetone:oxygen oxidoreductase(deaminating)(flavin-containing) (AMACETOXID-RXN), EC 1.4.3.21
   Aminoacetone + O2 + H2O => NH3 + H2O2 + 2-Oxopropanal